Methionine Metabolism in an organism or community that the file does not name
Subsystem of MegaModel for ASV00362;seqs=60408;samples=206 from 1 members (ModelSEED/MicrobiomeNotebooks), a genome-scale metabolic model of an organism or community that the file does not name. It holds 6 reactions and 5 genes.
The model file names no subsystems; reactions are grouped by the subsystem or pathway that their identifiers have in BiGG, VMH, KEGG or MetaCyc, so a group may be only a fragment of its pathway.

1. O-acetylhomoserine (thiol)-lyase (AHSERL2), EC 2.5.1.49
   O-Acetyl-L-homoserine + Hydrogen sulfide -> Acetate + H+ + L-homocysteine  (cytosol)
   Genes: Guyana_massiliensis_LF_3.RAST.CDS.225

2. cystathionine b-lyase (CYSTL), EC 4.4.1.8
   L-cystathionine + H2O -> L-homocysteine + Ammonium + Pyruvate  (cytosol)
   Genes: Guyana_massiliensis_LF_3.RAST.CDS.2542

3. homoserine O-succinyltransferase (HSST), EC 2.3.1.46
   Succinyl-CoA + L-homoserine -> O-Succinyl-L-homoserine + CoA  (cytosol)
   Genes: Guyana_massiliensis_LF_3.RAST.CDS.2011

4. O-succinylhomoserine lyase (H2S), irreversible (SHSL2), EC 4.2.99.9
   Hydrogen sulfide + O-Succinyl-L-homoserine -> H+ + L-homocysteine + Succinate  (cytosol)
   Genes: Guyana_massiliensis_LF_3.RAST.CDS.225

5. Methionine Adenosyltransferase (METAT), EC 2.5.1.6
   ATP + H2O + L-methionine -> S-Adenosyl-L-methionine + phosphate + Diphosphate  (cytosol)
   Genes: Guyana_massiliensis_LF_3.RAST.CDS.432

6. S-ribosylhomocysteine cleavage enzyme (RHCCE), EC 4.4.1.21
   S-Ribosyl-L-homocysteine -> 4,5-dihydroxy-2,3-pentanedione + L-homocysteine  (cytosol)
   Genes: Guyana_massiliensis_LF_3.RAST.CDS.2818

Genes: Guyana_massiliensis_LF_3.RAST.CDS.225, Guyana_massiliensis_LF_3.RAST.CDS.2542, Guyana_massiliensis_LF_3.RAST.CDS.2011, Guyana_massiliensis_LF_3.RAST.CDS.432, Guyana_massiliensis_LF_3.RAST.CDS.2818